# Cardiolipin Biosynthesis CL(i-12:0/i-18:0/i-13:0/i-17:0) (SMP0053138, PW054046)

Organism: Homo sapiens
Category: Disease

## Steps
1. NADH + Dihydroxyacetone phosphate + Hydrogen Ion => NAD + Glycerol 3-phosphate; catalyst: Glycerol-3-phosphate dehydrogenase [NAD(+)], cytoplasmic (GPD1)
2. Isododecanoyl-CoA + Glycerol 3-phosphate => Coenzyme A + LPA(i-12:0/0:0); catalyst: Glycerol-3-phosphate acyltransferase 1, mitochondrial (GPAM)
3. LPA(i-12:0/0:0) + Isooctadecanoyl-CoA => Coenzyme A + PA(i-12:0/i-18:0); catalyst: 1-acyl-sn-glycerol-3-phosphate acyltransferase epsilon (AGPAT5)
4. Cytidine triphosphate + PA(i-12:0/i-18:0) => CDP-DG(i-12:0/i-18:0) + Pyrophosphate; catalyst: Phosphatidate cytidylyltransferase 2 (CDS2); EC 2.7.7.41
5. CDP-DG(i-12:0/i-18:0) + Glycerol 3-phosphate => Cytidine monophosphate + PGP(i-12:0/i-18:0); catalyst: CDP-diacylglycerol--glycerol-3-phosphate 3-phosphatidyltransferase, mitochondrial (PGS1); EC 2.7.8.5
6. Water + PGP(i-12:0/i-18:0) => PG(i-12:0/i-18:0) + Phosphate; catalyst: Phosphatidylglycerophosphatase and protein-tyrosine phosphatase 1 (PTPMT1)
7. CDP-DG(i-13:0/i-17:0) + PG(i-12:0/i-18:0) => Cytidine monophosphate + CL(i-12:0/i-18:0/i-13:0/i-17:0); catalyst: Cardiolipin synthase (CRLS1)

## Linked pathways
Glycolysis via Dihydroxyacetone phosphate

## Proteins
Phosphatidate cytidylyltransferase 2 (CDS2, O95674); Cardiolipin synthase (CRLS1, Q9UJA2); CDP-diacylglycerol--glycerol-3-phosphate 3-phosphatidyltransferase, mitochondrial (PGS1, Q32NB8); Glycerol-3-phosphate acyltransferase 1, mitochondrial (GPAM, Q9HCL2); Glycerol-3-phosphate dehydrogenase [NAD(+)], cytoplasmic (GPD1, P21695); Phosphatidylglycerophosphatase and protein-tyrosine phosphatase 1 (PTPMT1, Q8WUK0); 1-acyl-sn-glycerol-3-phosphate acyltransferase epsilon (AGPAT5, Q9NUQ2)

## Metabolites
CDP-DG(i-12:0/i-18:0); CDP-DG(i-13:0/i-17:0); CL(i-12:0/i-18:0/i-13:0/i-17:0); Coenzyme A; Cytidine monophosphate; Cytidine triphosphate; Dihydroxyacetone phosphate; Glycerol 3-phosphate; Hydrogen Ion; Isododecanoyl-CoA; Isooctadecanoyl-CoA; LPA(i-12:0/0:0); NAD; NADH; PA(i-12:0/i-18:0); PG(i-12:0/i-18:0); PGP(i-12:0/i-18:0); Phosphate; Pyrophosphate; Water

## Description
Cardiolipin (CL) is an important component of the inner mitochondrial membrane where it constitutes about 20% of the total lipid composition. It is essential for the optimal function of numerous enzymes that are involved in mitochondrial energy metabolism. (Wikipedia) Cardiolipin biosynthesis occurs mainly in the mitochondria, but there also exists an alternative synthesis route for CDP-diacylglycerol that takes place in the endoplasmic reticulum. This second route may supplement this pathway. All membrane-localized enzymes are coloured dark green in the image. First, dihydroxyacetone phosphate (or glycerone phosphate) from glycolysis is used by the cytosolic enzyme glycerol-3-phosphate dehydrogenase [NAD(+)] to synthesize sn-glycerol 3-phosphate. Second, the mitochondrial outer membrane enzyme glycerol-3-phosphate acyltransferase esterifies an acyl-group to the sn-1 position of sn-glycerol 3-phosphate to form 1-acyl-sn-glycerol 3-phosphate (lysophosphatidic acid or LPA). Third, the enzyme 1-acyl-sn-glycerol-3-phosphate acyltransferase converts LPA into phosphatidic acid (PA or 1,2-diacyl-sn-glycerol 3-phosphate) by esterifying an acyl-group to the sn-2 position of the glycerol backbone. PA is then transferred to the inner mitochondrial membrane to continue cardiolipin synthesis. Fourth, magnesium-dependent phosphatidate cytidylyltransferase catalyzes the conversion of PA into CDP-diacylglycerol. Fifth, CDP-diacylglycerol--glycerol-3-phosphate 3-phosphatidyltransferase synthesizes phosphatidylglycerophosphate (PGP). Sixth, phosphatidylglycerophosphatase and protein-tyrosine phosphatase dephosphorylates PGP to form phosphatidylglycerol (PG). Last, cardiolipin synthase catalyzes the synthesis of cardiolipin by transferring a phosphatidyl group from a second CDP-diacylglycerol to PG. It requires a divalent metal cation cofactor. Newly synthesized cardiolipins undergo remodeling, a process carried out by the enzyme tafazzin. A mutated tafazzin gene disrupts this post-synthetic remodeling and causes Barth syndrome (BTHS), an X-linked human disease (PMID: 16973164). BTHS patients seem to lack acyl specificity and consequently, many potential cardiolipin species can exist (PMID: 16226238).

## References
PMID 16678169, PMID 21173190, PMID 22409430, PMID 18238778, PMID 16460752, PMID 24549054, PMID 7772607, PMID 14702039, PMID 17974005